reductive TCA cycle II in an organism or community that the file does not name
Subsystem of GCA_900200035.1 (dienerlab/2026_strain_course), a genome-scale metabolic model of an organism or community that the file does not name. It holds 23 reactions and 25 genes.

reaction | equation | compartment | EC | gene rule | PMID
(S)-malate:NAD+ oxidoreductase | NAD + L-Malate <=> H+ + NADH + Oxaloacetate | cytosol | 1.1.1.37 | FZTC01000045_1_115 | -
(3S)-citryl-CoA oxaloacetate-lyase (acetyl-CoA-forming) | (3S)-Citryl-CoA <=> H+ + Acetyl-CoA + Oxaloacetate | cytosol | 4.1.3.34 | FZTC01000014_1_186 and FZTC01000014_1_187 | -
pyruvate ferredoxin oxidoreductase | H+ + CO2 + Acetyl-CoA + 2 Reducedferredoxin <=> Pyruvate + CoA + 2 Oxidizedferredoxin | cytosol | 1.2.7.1 | - | -
2-oxoglutarate synthase | H+ + CO2 + Succinyl-CoA + 2 Reducedferredoxin <=> 2-Oxoglutarate + CoA + 2 Oxidizedferredoxin | cytosol | 1.2.7.3 | - | -
rxn11735 | ATP + 2-Oxoglutarate + H2CO3 => Phosphate + H+ + ADP + Oxalosuccinate | cytosol | 6.4.1.7 | (FZTC01000014_1_181 or FZTC01000045_1_108) and (FZTC01000019_1_279 or FZTC01000045_1_137) | -
(S)-malate hydro-lyase (fumarate-forming) | L-Malate <=> H2O + Fumarate | cytosol | 4.2.1.2 | FZTC01000009_1_132 or FZTC01000015_1_673 or FZTC01000019_1_569 or FZTC01000019_1_600 or FZTC01000019_1_601 | -
fumarate reductase | Fumarate + Menaquinol 8 => Succinate + Menaquinone 8 | cytosol | 1.3.5.1 | FZTC01000010_1_12 and FZTC01000010_1_13 and (FZTC01000010_1_14 or FZTC01000010_1_15 or FZTC01000015_1_664 or FZTC01000022_1_425) | -
Succinate:CoA ligase (ADP-forming) | ATP + CoA + Succinate <=> Phosphate + ADP + Succinyl-CoA | cytosol | 6.2.1.5 | (FZTC01000015_1_668 or FZTC01000019_1_574) and (FZTC01000015_1_669 or FZTC01000019_1_575) | -
fumarate reductase complex (i.e. FRD, involved in anaerobic respiration, repressed in aerobic respiration) | Succinate + Ubiquinone-8 => Fumarate + Ubiquinol-8 | cytosol | 1.3.5.1 | FZTC01000010_1_12 and FZTC01000010_1_13 and (FZTC01000010_1_14 or FZTC01000010_1_15 or FZTC01000015_1_664 or FZTC01000022_1_425) | -
fumarate reductase | Fumarate + 2-Demethylmenaquinol 8 => Succinate + 2-Demethylmenaquinone 8 | cytosol | 1.3.5.1 | FZTC01000010_1_12 and FZTC01000010_1_13 and (FZTC01000010_1_14 or FZTC01000010_1_15 or FZTC01000015_1_664 or FZTC01000022_1_425) | -
Succinic dehydrogenase | Succinate + Ubiquinone-6 => Fumarate + Ubiquinol-6 | cytosol | 1.3.5.1 | FZTC01000010_1_12 and FZTC01000010_1_13 and (FZTC01000010_1_14 or FZTC01000010_1_15 or FZTC01000015_1_664 or FZTC01000022_1_425) | -
fumarate reductase | Fumarate + Menaquinol6 => Succinate + Menaquinone6 | cytosol | 1.3.5.1 | FZTC01000010_1_12 and FZTC01000010_1_13 and (FZTC01000010_1_14 or FZTC01000010_1_15 or FZTC01000015_1_664 or FZTC01000022_1_425) | -
succinate dehydrogenase (menaquinol 7:0 proton) | Fumarate [cytosol] + mql7 [extracellular space] <=> Succinate [cytosol] + Menaquinone 7 [extracellular space] | several | 1.3.5.1 | FZTC01000010_1_12 and FZTC01000010_1_13 and (FZTC01000010_1_14 or FZTC01000010_1_15 or FZTC01000015_1_664 or FZTC01000022_1_425) | -
succinate dehydrogenase (methylmenaquinol 7: 0proton) | Fumarate [cytosol] + methymenaquinol 7 [extracellular space] => Succinate [cytosol] + methylmenaquinone 7 [extracellular space] | several | 1.3.5.1 | FZTC01000010_1_12 and FZTC01000010_1_13 and (FZTC01000010_1_14 or FZTC01000010_1_15 or FZTC01000015_1_664 or FZTC01000022_1_425) | -
citrate hydroxymutase | Citrate <=> Isocitrate | cytosol | 4.2.1.3 | FZTC01000014_1_174 or FZTC01000014_1_276 or FZTC01000017_1_355 | -
isocitrate hydro-lyase (cis-aconitate-forming) | Isocitrate <=> H2O + cis-Aconitate | cytosol | 4.2.1.3 | FZTC01000014_1_174 or FZTC01000014_1_276 or FZTC01000017_1_355 | -
citrate hydro-lyase (cis-aconitate-forming) | Citrate <=> H2O + cis-Aconitate | cytosol | 4.2.1.3 | FZTC01000014_1_174 or FZTC01000014_1_276 or FZTC01000017_1_355 | -
isocitrate hydro-lyase (cis-aconitate-forming) | D-threo-Isocitric acid <=> H2O + cis-Aconitate | cytosol | 4.2.1.3 | FZTC01000014_1_174 or FZTC01000014_1_276 or FZTC01000017_1_355 | -
isocitrate hydro-lyase (cis-aconitate-forming) | D-erythro-Isocitric acid <=> H2O + cis-Aconitate | cytosol | 4.2.1.3 | FZTC01000014_1_174 or FZTC01000014_1_276 or FZTC01000017_1_355 | -
Itaconate:CoA ligase (ADP-forming) | H+ + ATP + CoA + Itaconate <=> Phosphate + ADP + Itaconyl-CoA | cytosol | 6.2.1.5 | (FZTC01000015_1_668 or FZTC01000019_1_574) and (FZTC01000015_1_669 or FZTC01000019_1_575) | -
3-(3,5-Diiodo-4-hydroxyphenyl)lactate:NAD+ oxidoreductase | NAD + 3-(3,5-Diiodo-4-hydroxyphenyl)lactate <=> H+ + NADH + 3,5-Diiodo-4-hydroxyphenylpyruvate | cytosol | 1.1.1.37 | FZTC01000045_1_115 | -
citrate hydroxymutase | Citrate <=> D-threo-Isocitric acid | cytosol | 4.2.1.3 | FZTC01000014_1_174 or FZTC01000014_1_276 or FZTC01000017_1_355 | -
citrate hydroxymutase | Citrate <=> D-erythro-Isocitric acid | cytosol | 4.2.1.3 | FZTC01000014_1_174 or FZTC01000014_1_276 or FZTC01000017_1_355 | -

Genes: FZTC01000045_1_115, FZTC01000014_1_186, FZTC01000014_1_187, FZTC01000015_1_668, FZTC01000019_1_574, FZTC01000015_1_669, FZTC01000019_1_575, FZTC01000009_1_132, FZTC01000015_1_673, FZTC01000019_1_569, FZTC01000019_1_600, FZTC01000019_1_601, FZTC01000014_1_174, FZTC01000014_1_276, FZTC01000017_1_355, FZTC01000010_1_12, FZTC01000010_1_13, FZTC01000010_1_14, FZTC01000010_1_15, FZTC01000015_1_664, FZTC01000022_1_425, FZTC01000014_1_181, FZTC01000045_1_108, FZTC01000019_1_279, FZTC01000045_1_137